Reactions with no subsystem in Olegusella massiliensis KHD7
Subsystem of EMBL GEMs Olegusella massiliensis KHD7, a genome-scale metabolic model of Olegusella massiliensis KHD7. It holds 13 reactions and 9 genes.

1. Alcohol dehydrogenase (ethanol, NADP) (ALCD2yi), EC 1.1.1.71
   Acetaldehyde + H+ + NADPH -> Ethanol + NADP+  (cytosol)
   Genes: WP_068540220.1

2. Alcohol dehydrogenase (butanol) NADP depnedent (ALCD4y), EC 1.1.1, 1.1.1.-, 1.1.1.1
   NADP+ + Butanol -> Butanal + H+ + NADPH  (cytosol)
   Genes: WP_021734609.1

3. Glutaredoxin reductase (GRXR), EC 1.8.4.2
   Glutaredoxin (oxidized) + 2 Reduced glutathione -> Glutaredoxin (reduced) + Oxidized glutathione  (cytosol)
   Genes: WP_068540289.1

4. SCYSSL (SCYSSL_1)
   2 Reduced glutathione + S-Sulfo-L-cysteine <-> L-Cysteine + Oxidized glutathione + H+ + Sulfite  (cytosol)

5. Biomass reaction (Growth)
   0.000215957 10-Formyltetrahydrofolate + 0.497466 L-Alanine + 0.000215957 S-Adenosyl-L-methionine + 0.286451 L-Arginine + 0.233442 L-Asparagine + 0.233442 L-Aspartate + 52.4155 ATP + 0.00504062 Calcium + 0.00504062 Chloride + 0.000557809 CoA + 9.68419e-05 Co2+ + 0.129292 CTP + 0.000686609 Cu2+ + 0.0886878 L-Cysteine + 0.0253397 DATP + 0.0261638 DCTP + 0.0261638 DGTP + 0.0253397 DTTP + 0.000215957 FAD + 0.00650293 Fe2+ + 0.00756142 Fe3+ + 0.254849 L-Glutamine + 0.254849 L-Glutamate + 0.59329 Glycine + 0.208303 GTP + 47.0666 H2O + 0.0917461 L-Histidine + 0.281354 L-Isoleucine + 0.189029 Potassium + 0.436303 L-Leucine + 0.332324 L-Lysine + 0.148832 L-Methionine + 0.00840103 Magnesium + 0.000215957 5,10-Methylenetetrahydrofolate + 0.000669178 Mn2+ + 9.68419e-05 Menaquinol 8 + 0.00177318 NAD+ + 0.000432883 NADP+ + 0.179414 L-Phenylalanine + 0.214074 L-Proline + 0.000215957 Pyridoxal 5'-phosphate + 0.000215957 Riboflavin + 0.208977 L-Serine + 0.004201 Sulfate + 0.000215957 5,6,7,8-Tetrahydrofolate + 0.000215957 Thiamine diphosphate + 0.245675 L-Threonine + 0.0550478 L-Tryptophan + 0.133541 L-Tyrosine + 0.0968419 Undecaprenyl-diphospho-N-acetylmuramoyl-(N-acetylglucosamine)-L-ala-D-glu-meso-2,6-diaminopimeloyl-D-ala-D-ala + 0.139553 UTP + 0.409798 L-Valine + 0.000330231 Zinc -> 52.2462 ADP + 52.2462 H+ + 52.242 Phosphate + 0.749462 Diphosphate  (cytosol)

6. Glutathione peroxidase (GTHPe_1)
   Oxidized glutathione + 2 H2O <-> 2 Reduced glutathione + Hydrogen peroxide  (extracellular space)
   Genes: WP_068540463.1

7. 3 hydroxyacyl CoA dehydrogenase  acetoacetyl CoA (HACD1_2)
   Acetoacetyl-CoA + H+ + NADH <-> NAD+ + S 3 Hydroxybutyryl CoA  (cytosol)
   Genes: WP_068539637.1

8. 3 hydroxyacyl CoA dehydratase  3 hydroxybutanoyl CoA (ECOAH1_2)
   S 3 Hydroxybutyryl CoA <-> Crotonoyl-CoA + H2O  (cytosol)

9. IMP cyclohydrolase (ICH), EC 3.5.4.10
   5-Formamido-1-(5-phospho-D-ribosyl)imidazole-4-carboxamide -> H2O + IMP  (cytosol)
   Genes: WP_068539977.1

10. KDOCT, EC 2.7.7.38
   CTP + 3-Deoxy-D-manno-2-octulosonate -> CMP-3-deoxy-D-manno-octulosonate + Diphosphate  (cytosol)

11. Phosphoglycerate kinase (PGK_1)
   3-Phospho-D-glyceroyl phosphate + ADP <-> 3-Phospho-D-glycerate + ATP  (cytosol)
   Genes: WP_068540329.1

12. Ferredoxin : nadp reductase (FRNDPR2r_1)
   H+ + NADH + 2 NADP+ + Ferredoxin (reduced form 4:2) -> NAD+ + 2 NADPH + Ferredoxin (oxidized form 4:2)  (cytosol)
   Genes: WP_021735754.1

13. Pyruvate synthase (POR_2)
   CoA + Pyruvate + Ferredoxin (oxidized form 4:2) <-> Acetyl-CoA + CO2 + H+ + Ferredoxin (reduced form 4:2)  (cytosol)
   Genes: WP_068539983.1